Glyoxylate and dicarboxylate metabolism in Salmonella enterica subsp enterica serovar Agona str 38 O 03
Subsystem of AGORA2 Salmonella enterica subsp enterica serovar Agona str 38 O 03, a genome-scale metabolic model of Salmonella enterica subsp enterica serovar Agona str 38 O 03, version 2.01. It holds 13 reactions and 37 genes.

1. 2-Hydroxy-3-oxoadipate glyoxylate-lyase (carboxylating) (2H3OGL)
   2-Hydroxy-3-oxoadipate + CO2 <-> 2-Oxoglutarate + glyoxylate + H+  (cytosol)
   Genes: SA38_RS08610

2. glyoxalate carboligase (GLXCL), EC 4.1.1.47
   2 glyoxylate + H+ -> 2-Hydroxy-3-oxopropanoate + CO2  (cytosol)
   Genes: SA38_RS19735 or WP_001096868.1

3. hydroxypyruvate isomerase (HPYRI), EC 5.3.1.22
   3-hydroxypyruvate <-> 2-Hydroxy-3-oxopropanoate  (cytosol)
   Genes: WP_000943594.1 or SA38_RS19740 or SA38_RS07190

4. tartronate semialdehyde reductase irreversible (TRSAR)
   2-Hydroxy-3-oxopropanoate + H+ + NADH -> D-glycerate + NAD+  (cytosol)
   Genes: (SA38_RS19745 or WP_000765815.1 or WP_000178106.1 or SA38_RS12700) or (SA38_RS12700 or SA38_RS19745 or WP_000765815.1 or WP_000178106.1)

5. Glycerate Kinase (GLYCK2), EC 2.7.1.165, 2.7.1.31
   ATP + D-glycerate -> D-Glycerate 2-phosphate + ADP + H+  (cytosol)
   Genes: SA38_RS11130 or SA38_RS25220

6. tartronate semialdehyde reductase, NADP (TRSARry), EC 1.1.1.60
   2-Hydroxy-3-oxopropanoate + H+ + NADPH <-> D-glycerate + NADP+  (cytosol)
   Genes: (SA38_RS12700 or WP_000178106.1 or WP_000765815.1 or SA38_RS19745) or (SA38_RS12700 or WP_000178106.1 or WP_000765815.1 or SA38_RS19745)

7. Glyoxylate Oxidase (GLXO1)
   glyoxylate + H2O + NAD+ -> 2 H+ + NADH + oxalate(2-)  (cytosol)
   Genes: WP_001097674.1 or WP_000153505.1 or WP_000985847.1 or WP_001075642.1 or SA38_RS27840 or WP_000183988.1

8. Glyoxylate synthase, reversible (GLXS), EC 2.3.3.9
   CoA + H+ + L-malate <-> Acetyl-CoA + glyoxylate + H2O  (cytosol)
   Genes: 1265621.3.1605_44.peg

9. formamidase (FORAMD), EC 3.5.1.49
   Formamide + H2O -> Formate + Ammonium  (cytosol)

10. Formate Dehydrogenase (FDH), EC 1.2.1.2
   Formate + NAD+ -> CO2 + NADH  (cytosol)
   Genes: SA38_RS14985 or (SA38_RS15000 or SA38_RS14995) or SA38_RS14990 or (SA38_RS05860 or SA38_RS17215) or SA38_RS17205 or SA38_RS17210 or SA38_RS17220

11. lacaldehyde reductase (S-propane-1,2-diol forming) (LCARS), EC 1.1.1.77
   H+ + (S)-lactaldehyde + NADH <-> (S)-propane-1,2-diol + NAD+  (cytosol)
   Genes: (SA38_RS09350 or WP_000009261.1 or WP_000013562.1) or (WP_000013562.1 or WP_000009261.1 or SA38_RS09350)

12. Phosphoglycolate Phosphatase (PGLYCP), EC 3.1.3.18
   2-phosphonatoglycolate(3-) + H2O -> glycolate + phosphate  (cytosol)
   Genes: WP_000359652.1 or SA38_RS15960

13. L(+)-tartrate dehydratase (TARTD), EC 4.2.1.32
   L-tartrate -> H2O + Oxaloacetate  (cytosol)
   Genes: SA38_RS18275 or (SA38_RS22530 or SA38_RS28930 or SA38_RS18270)

Genes: SA38_RS08610, SA38_RS14985, SA38_RS15000, SA38_RS14995, SA38_RS14990, SA38_RS05860, SA38_RS17215, SA38_RS17205, SA38_RS17210, SA38_RS17220, SA38_RS19735, WP_001096868.1, WP_001097674.1, WP_000153505.1, WP_000985847.1, WP_001075642.1, SA38_RS27840, WP_000183988.1, 1265621.3.1605_44.peg, SA38_RS11130, SA38_RS25220, WP_000943594.1, SA38_RS19740, SA38_RS07190, SA38_RS09350, WP_000009261.1, WP_000013562.1, WP_000359652.1, SA38_RS15960, SA38_RS18275, SA38_RS22530, SA38_RS28930, SA38_RS18270, SA38_RS19745, WP_000765815.1, WP_000178106.1, SA38_RS12700